De Novo Triacylglycerol Biosynthesis TG(i-21:0/i-13:0/19:0) (SMP0041267, PW042171)

Organism: Homo sapiens
Category: Metabolic

Steps
1. NADH + Dihydroxyacetone phosphate + Hydrogen Ion => NAD + Glycerol 3-phosphate; catalysed by Glycerol-3-phosphate dehydrogenase [NAD(+)], cytoplasmic (GPD1)
2. Isoheneicosanoyl-CoA + Glycerol 3-phosphate => Coenzyme A + LPA(i-21:0/0:0); catalysed by Glycerol-3-phosphate acyltransferase 1, mitochondrial (GPAM)
3. LPA(i-21:0/0:0) + Isotridecanoyl-CoA => Coenzyme A + PA(i-21:0/i-13:0); catalysed by 1-acyl-sn-glycerol-3-phosphate acyltransferase alpha (AGPAT1)
4. PA(i-21:0/i-13:0) + Water => DG(i-21:0/i-13:0/0:0) + Phosphate; catalysed by Phosphatidate phosphatase LPIN1 (LPIN1)
5. Nonadecanoyl-CoA + DG(i-21:0/i-13:0/0:0) => Coenzyme A + TG(i-21:0/i-13:0/19:0); catalysed by Diacylglycerol O-acyltransferase 1 (DGAT1)

Linked pathways
Glycolysis via Dihydroxyacetone phosphate

Proteins
Glycerol-3-phosphate acyltransferase 1, mitochondrial (GPAM, Q9HCL2); Glycerol-3-phosphate dehydrogenase [NAD(+)], cytoplasmic (GPD1, P21695); 1-acyl-sn-glycerol-3-phosphate acyltransferase alpha (AGPAT1, Q99943); Diacylglycerol O-acyltransferase 1 (DGAT1, O75907); Phosphatidate phosphatase LPIN1 (LPIN1, Q14693)

Metabolites
Coenzyme A; DG(i-21:0/i-13:0/0:0); Dihydroxyacetone phosphate; Glycerol 3-phosphate; Hydrogen Ion; Isoheneicosanoyl-CoA; Isotridecanoyl-CoA; LPA(i-21:0/0:0); NAD; NADH; Nonadecanoyl-CoA; PA(i-21:0/i-13:0); Phosphate; TG(i-21:0/i-13:0/19:0); Water

Summary
A triglyceride (TG, triacylglycerol, TAG, or triacylglyceride) is an ester derived from glycerol and three fatty acids. Triglycerides are the main constituents of body fat in humans and other animals, as well as vegetable fat. They are also present in the blood to enable the bidirectional transference of adipose fat and blood glucose from the liver, and are a major component of human skin oils. (Wikipedia) De novo biosynthesis of triglycerides is also known as the phosphatidic acid pathway, and it is mainly associated with the liver and adipose tissue. All membrane-localized enzymes are coloured dark green in the image. First, dihydroxyacetone phosphate (or glycerone phosphate) from glycolysis is used by the cytosolic enzyme glycerol-3-phosphate dehydrogenase [NAD(+)] to synthesize sn-glycerol 3-phosphate. Second, the mitochondrial outer membrane enzyme glycerol-3-phosphate acyltransferase esterifies an acyl-group to the sn-1 position of sn-glycerol 3-phosphate to form 1-acyl-sn-glycerol 3-phosphate (lysophosphatidic acid or LPA). The next three steps are localized to the endoplasmic reticulum membrane. The enzyme 1-acyl-sn-glycerol-3-phosphate acyltransferase converts LPA into phosphatidic acid (1,2-diacyl-sn-glycerol 3-phosphate) by esterifying an acyl-group to the sn-2 position of the glycerol backbone. Next, magnesium-dependent phosphatidate phosphatase catalyzes the conversion of phosphatidic acid into diacylglycerol. Last, the enzyme diacylglycerol O-acyltransferase synthesizes triacylglycerol from diacylglycerol and a fatty acyl-CoA.

References
PMID 18238778, PMID 21873652, PMID 16214399, PMID 8944226, PMID 24549054, PMID 7772607, PMID 14702039, PMID 17974005